One subsystem of AGORA2 Staphylococcus epidermidis VCU144, a genome-scale metabolic model of Staphylococcus epidermidis VCU144, version 2.01: 4 reactions and 2 genes.

reaction | equation | compartment | EC | gene rule | PMID
Coniferyl aldehyde:NADP oxidoreductase | Coniferaldehyde + H2O + NADP+ <-> Ferulate + 2 H+ + NADPH | cytosol | - | SEVCU144_RS02175 or WP_002468536.1 | -
Coniferyl aldehyde:NAD oxidoreductase | Coniferaldehyde + H2O + NAD+ <-> Ferulate + 2 H+ + NADH | cytosol | - | SEVCU144_RS02175 or WP_002468536.1 | -
sinapoyl aldehyde:NADP oxidoreductase | H2O + NADP+ + Sinapaldehyde <-> 2 H+ + NADPH + Sinapate | cytosol | - | SEVCU144_RS02175 or WP_002468536.1 | -
sinapoyl aldehyde:NAD oxidoreductase | H2O + NAD+ + Sinapaldehyde <-> 2 H+ + NADH + Sinapate | cytosol | - | WP_002468536.1 or SEVCU144_RS02175 | -

Genes: SEVCU144_RS02175, WP_002468536.1

Subsystem: Phenylpropanoid biosynthesis